One subsystem of Lactobacillus acetotolerans strain UBA5470 (Tjmoutinho/Lactobacillus), a genome-scale metabolic model of Lactobacillus acetotolerans: 24 reactions and 1 gene.
The model file names no subsystems; reactions are grouped by the subsystem or pathway that their identifiers have in BiGG, VMH, KEGG or MetaCyc, so a group may be only a fragment of its pathway.

reaction | equation | compartment | EC | gene rule | PMID
L-Glutamate:tRNA(Glu) ligase (AMP-forming) | ATP + L-Glutamate + tRNA-Glu => PPi + AMP + H+ + L-Glutamyl-tRNA-Glu | cytosol | 6.1.1.17, 6.1.1.24 | 1600_._26_._peg_._987 | -
Nicotinate-nucleotide:dimethylbenzimidazole phospho-D-ribosyltransferase | Nicotinate ribonucleotide + Dimethylbenzimidazole => H+ + Niacin + alpha-Ribazole 5'-phosphate | cytosol | 2.4.2.21 | - | -
alpha-ribazole 5-phosphate phosphatase | H2O + alpha-Ribazole 5'-phosphate => Phosphate + alpha-Ribazole | cytosol | 3.1.3.73 | - | -
Adenosylcobalamin 5'-phosphate synthase | alpha-Ribazole + Adenosylcobinamide-GDP => H+ + GMP + Calomide | cytosol | 2.7.8.26 | - | -
cobyrinate:L-glutamine amido-ligase (ADP-forming) | 2 ADP + 2 Phosphate + 2 L-Glutamate + 2 H+ + Cob(II)yrinate diamide => 2 H2O + 2 ATP + 2 L-Glutamine + Cobyrinate | cytosol | 6.3.5.11 | - | -
precorrin-8X methylmutase | Cobyrinate => 2 H+ + Cobalt-precorrin 8 | cytosol | 5.4.1.2, 5.4.99.60 | - | -
Fe(II):oxygen oxidoreductase | 2 H2O + 4 fe3 => O2 + 4 H+ + 4 Fe2+ | cytosol | 1.16.3.1 | - | -
S-Adenosyl-L-methionine:uroporphyrin-III C-methyltransferase | Sirohydrochlorin + Fe2+ => 2 H+ + Siroheme | cytosol | 4.99.1.4 | - | -
precorrin-6A reductase | NADP + Cobalt-precorrin 6B => NADPH + H+ + Cobalt-precorrin 6 | cytosol | 1.3.1.54 | - | -
ATP:cobinamide Cobeta-adenosyltransferase | ATP + H+ + Cobinamide => Triphosphate + Adenosyl cobinamide | cytosol | 2.5.1.17 | - | -
ATP:cob(I)yrinic acid-a,c-diamide Cobeta-adenosyltransferase | Triphosphate + Adenosyl cobyrinate diamide => ATP + H+ + Cob(I)yrinate diamide | cytosol | 2.5.1.17 | - | -
adenosylcobyric acid:(R)-1-aminopropan-2-ol ligase (ADP-forming) | ADP + Phosphate + H+ + Adenosyl cobinamide => ATP + 1-Aminopropan-2-ol + Adenosylcobyric acid | cytosol | 6.3.1.10 | - | -
adenosylcobyric acid synthase (glutamine-hydrolysing) | 4 ADP + 4 Phosphate + 4 L-Glutamate + 4 H+ + Adenosylcobyric acid => 4 H2O + 4 ATP + 4 L-Glutamine + Adenosyl cobyrinate diamide | cytosol | 6.3.5.10 | - | -
rxn04413 | GTP + Adenosyl cobinamide => GDP + H+ + Adenosyl cobinamide phosphate | cytosol | 2.7.1.156 | - | -
Adenosyl cobinamide phosphate guanyltransferase | GTP + Adenosyl cobinamide phosphate => PPi + H+ + Adenosylcobinamide-GDP | cytosol | 2.7.7.62 | - | -
protoheme ferro-lyase (protoporphyrin-forming) | Heme + 2 H+ => Protoporphyrin + Fe2+ | cytosol | 4.99.1.1 | - | -
Protoporphyrinogen-IX:oxygen oxidoreductase | 6 H2O + 2 Protoporphyrin => 3 O2 + 2 ProtoporphyrinogenIX | cytosol | 1.3.3.4 | - | -
Coproporphyrinogen:oxygen oxidoreductase(decarboxylating) | 2 H2O + 2 CO2 + ProtoporphyrinogenIX => O2 + 2 H+ + CoproporphyrinogenIII | cytosol | 1.3.3.3 | - | -
Uroporphyrinogen-III carboxy-lyase | 4 CO2 + CoproporphyrinogenIII => 4 H+ + UroporphyrinogenIII | cytosol | 4.1.1.37 | - | -
S-Adenosyl-L-methionine:uroporphyrin-III C-methyltransferase | 2 S-Adenosyl-L-methionine + UroporphyrinogenIII => 2 S-Adenosyl-homocysteine + H+ + Precorrin 2 | cytosol | 2.1.1.107 | - | -
precorrin-3B C17-methyltransferase | S-Adenosyl-homocysteine + Cobalt-precorrin 4 => S-Adenosyl-L-methionine + Cobalt-precorrin 3 | cytosol | 2.1.1.131 | - | -
cobalt-precorrin-4 methyltransferase | S-Adenosyl-homocysteine + H+ + Cobalt-precorrin 5 => S-Adenosyl-L-methionine + Cobalt-precorrin 4 | cytosol | 2.1.1.133 | - | -
S-Adenosyl-L-methionine:uroporphyrin-III C-methyltransferase | NAD + Precorrin 2 => NADH + 2 H+ + Sirohydrochlorin | cytosol | 1.3.1.76 | - | -
sirohydrochlorin cobalt-lyase | 2 H+ + Cobalt-precorrin 2 => Co2+ + Sirohydrochlorin | cytosol | 4.99.1.3 | - | -

Subsystem: Porphyrin and chlorophyll metabolism